output_orthofinder_from_HS (PaulineGHG/aucomana): Reactions with no subsystem (part 2 of 3)
Organism: an organism or community that the file does not name
509 reactions and 519 genes.

reaction | equation | compartment | EC | gene rule | PMID
CYCPHOSDIESTER-RXN: 2',3'-cyclic-nucleotide 2'-phosphodiesterase | H2O + a ribonucleoside 2',3'-cyclic phosphate -> a ribonucleoside 3'-phosphate + H+ | cytosol | - | c5312 | -
CYTIDINEKIN-RXN: uridine kinase | cytidine + GTP -> H+ + CMP + GDP | cytosol | - | c2593 | -
DCYSDESULF-RXN: D-cysteine desulfhydrase | H2O + D-cysteine -> ammonium + pyruvate + hydrogen sulfide | cytosol | - | c2333 | -
DIENOYLCOAREDUCT-RXN: 2,4-dienoyl-CoA reductase | (2E,4Z)-deca-2,4-dienoyl-CoA + NADPH + H+ -> (2E)-dec-2-enoyl-CoA + NADP+ | cytosol | - | c3839 | -
DSERDEAM-RXN: D-serine ammonia-lyase | D-serine -> pyruvate + ammonium | cytosol | - | c2901 | -
GAMMA-GLUTAMYLTRANSFERASE-RXN: gamma-glutamyltransferase | an amino acid + a 5-L-glutamyl-[peptide] -> an α-(5-L-glutamyl)-amino acid + a peptide + 2 H+ | cytosol | - | c4236 | -
GSADENYLATION-RXN: glutamate-ammonia ligase adenylyltransferase | ATP + a [glutamine-synthetase]-L-tyrosine -> a [glutamine synthetase]-O4-(5'-adenylyl)-L-tyrosine + diphosphate | cytosol | - | c3801 | -
HEXOKINASE-RXN: glucokinase | a D-hexose + ATP -> D-hexose 6-phosphate + ADP + H+ | cytosol | - | c2927 | -
L-IDONATE-2-DEHYDROGENASE-RXN: L-idonate 2-dehydrogenase | NADP+ + L-idonate -> 5-dehydro-D-gluconate + NADPH + H+ | cytosol | - | c5368 | -
LTAA-RXN: low-specificity L-threonine aldolase | L-allo-threonine <-> glycine + acetaldehyde | cytosol | - | c1003 | -
RXN-21603: aldehyde ferredoxin oxidoreductase | acetaldehyde + H2O + 2 an oxidized ferredoxin [iron-sulfur] cluster -> acetate + 3 H+ + 2 a reduced ferredoxin [iron-sulfur] cluster | cytosol | - | c2067 | -
PHENYLSERINE-ALDOLASE-RXN: low-specificity L-threonine aldolase | L-threo-3-phenylserine <-> glycine + benzaldehyde | cytosol | - | c1003 | -
RXN0-6563: low-specificity L-threonine aldolase | 4-hydroxy-L-threonine <-> glycine + glycolaldehyde | cytosol | - | c1003 | -
LTARTDEHYDRA-RXN: L(+)-tartrate dehydratase | L-tartrate -> H2O + oxaloacetate | cytosol | - | (c3812) or (c3813) | -
MANNPGUANYLTRANGDP-RXN: mannose-1-phosphate guanylyltransferase | GDP + H+ + α-D-mannose 1-phosphate -> phosphate + GDP-α-D-mannose | cytosol | - | c2558 | -
METHIONYL-TRNA-FORMYLTRANSFERASE-RXN: methionyl-tRNA formyltransferase | an N10-formyltetrahydrofolate + an L-methionyl-[initiator tRNAMet] -> a tetrahydrofolate + an N-formyl-L-methionyl-[initiator tRNAmet] + H+ | cytosol | - | c4048 | -
MVHMETH-RXN: hydrogenase | 2 H+ + 2 e- -> H2 | cytosol | - | (c3281) or (c3279) | -
RXN-16420: Ni/Fe-hydrogenase 1 B-type cytochrome subunit HyaC | 2 H2 + dioxygen -> 2 H2O | cytosol | - | c1115 | -
N-METHYL-L-AMINO-ACID-OXIDASE-RXN: N-methyl-L-tryptophan oxidase | an Nα-methyl L-amino acid + dioxygen + H2O -> an L-amino acid + formaldehyde + hydrogen peroxide | cytosol | - | c1326 | -
RXN-21602: aldehyde ferredoxin oxidoreductase | formaldehyde + H2O + 2 an oxidized ferredoxin [iron-sulfur] cluster -> formate + 3 H+ + 2 a reduced ferredoxin [iron-sulfur] cluster | cytosol | - | c2067 | -
NADPH-DEHYDROGENASE-FLAVIN-RXN: flavin reductase domain protein | 2 H+ + riboflavin + NADPH -> reduced riboflavin + NADP+ | cytosol | - | (c4636) or (c1894) or (c1080) or (c1144) | -
PEPTIDYLPROLYL-ISOMERASE-RXN: peptidylprolyl isomerase | a [protein]-L-proline (ω = 180) <-> a [protein]-L-proline (ω = 0) | cytosol | - | (c0032) or (c0551) or (c0066) or (c5306) or (c0641) or (c4121) or (c4697) or (c4138) or (c0557) or (c4123) | -
PGLYCEROLTRANSI-RXN: phosphoglycerol transferase I | an osmoregulated periplasmic glucan + an L-1-phosphatidyl-sn-glycerol <-> a 1,2-diacyl-sn-glycerol + H+ + an osmoregulated periplasmic glucan with phosphoglycerol substituent | cytosol | - | c5438 | -
PROTEIN-TYROSINE-PHOSPHATASE-RXN: low molecular weight protein-tyrosine-phosphatase | a [protein]-L-tyrosine phosphate + H2O -> phosphate + a [protein]-L-tyrosine | cytosol | - | c2587 | -
PSERPHOSPHA-RXN: phosphoserine phosphatase | L(or D)-O-phosphoserine + H2O + H+ -> serine + phosphate | cytosol | - | c5473 | -
PYRAZIN-RXN: pyrazinamidase/nicotinamidase | pyrazinamide + H2O -> ammonium + pyrazine-2-carboxylate | cytosol | - | c2172 | -
PYRROLINECARBDEHYDROG-RXN: 1-pyrroline-5-carboxylate dehydrogenase | (S)-1-pyrroline-5-carboxylate + 2 H2O + NAD+ -> H+ + L-glutamate + NADH | cytosol | - | c1151 | -
2.6.1.57-RXN: aromatic-amino-acid transaminase | an aromatic amino acid + 2-oxoglutarate <-> an aromatic 2-oxo-acid + L-glutamate | cytosol | - | c5031 | -
RXN-6341: tetrahydrofolate synthase/dihydrofolate synthase | a (6S)-5-formyltetrahydrofolate + L-glutamate + ATP -> a (6S)-5-formyltetrahydrofolate + ADP + phosphate | cytosol | - | c2860 | -
RXN0-5422: tRNA-queuosine glutamyltransferase | queuosine at position 34 of a tRNAAsp + ATP + L-glutamate -> glutamyl-queuosine at position 34 of a tRNAAsp + AMP + diphosphate + 2 H+ | cytosol | - | c0177 | -
RXN0-6726: ribosomal protein S6 modification protein | a [protein] C-terminal L-glutamate + L-glutamate + ATP -> a [protein] C-terminal α-L-glutamate-α-L-glutamate + ADP + phosphate + H+ | cytosol | - | c0985 | -
QOR-RXN: quinone oxidoreductase | H+ + NADPH + 2 a quinone -> NADP+ + 2 a semiquinone | cytosol | - | c5020 | -
R303-RXN: oxygen-insensitive NADPH nitroreductase | a C-nitro compound + 2 NADPH + 2 H+ -> a hydroxylamino group-containing compound + 2 NADP+ + H2O | cytosol | - | c0984 | -
RIBONUCLEOSIDE-DIP-REDUCTI-RXN: ribonucleoside-diphosphate reductase | a reduced thioredoxin + a ribonucleoside diphosphate -> a 2'-deoxyribonucleoside 5'-diphosphate + an oxidized thioredoxin + H2O | cytosol | - | (c3228) or (c2776) or (c3229) or (c2777) or (c3348) | -
RIBULOKIN-RXN: L-ribulokinase | ATP + ribulose <-> ADP + L(or D)-ribulose 5-phosphate + H+ | cytosol | - | c0075 | -
RNA-3-PHOSPHATE-CYCLASE-RXN: RNA 3'-terminal phosphate cyclase | an [RNA]-3'-ribonucleoside-3'-phosphate + ATP -> an [RNA]-3'-ribonucleoside-2',3'-cyclophosphate + diphosphate + AMP | cytosol | - | c4197 | -
RXN-10642: uroporphyrinogen decarboxylase | uroporphyrinogen-I + 4 H+ -> coproporphyrinogen I + 4 CO2 | cytosol | - | c4954 | -
RXN-10674: holo-(acyl-carrier-protein) synthase | an apo-AsbD acyl-carrier protein + CoA <-> adenosine 3',5'-bisphosphate + a holo-[AsbD acyl-carrier protein] + H+ | cytosol | - | c3087 | -
325-BISPHOSPHATE-NUCLEOTIDASE-RXN: 3'(2'),5'-bisphosphate nucleotidase | adenosine 3',5'-bisphosphate + H2O -> phosphate + AMP | cytosol | - | c5313 | -
RXN-10994: holo-(acyl-carrier-protein) synthase | an apo-[VibB aryl-carrier protein] + CoA <-> a holo-[VibB aryl-carrier protein] + adenosine 3',5'-bisphosphate + H+ | cytosol | - | c3087 | -
RXN-10857: dihydroneopterin aldolase | 7,8-dihydromonapterin -> glycolaldehyde + 6-(hydroxymethyl)-7,8-dihydropterin | cytosol | - | c3808 | -
RXN-10949: inositol-1-monophosphatase | a myo-inositol monophosphate + H2O -> myo-inositol + phosphate | cytosol | - | c3059 | -
RXN-10953: inositol-1-monophosphatase | 1D-myo-inositol 5-monophosphate + H2O -> myo-inositol + phosphate | cytosol | - | c3059 | -
RXN-10954: inositol-1-monophosphatase | 1D-myo-inositol 6-monophosphate + H2O -> myo-inositol + phosphate | cytosol | - | c3059 | -
RXN-11109: ATP-dependent RNA helicase SrmB | wound RNA + ATP + H2O -> an unwound RNA + ADP + phosphate + H+ | cytosol | - | (c0880) or (c3100) or (c4700) | -
RXN-11135: ATP-dependent DNA helicase RecG | H2O + a supercoiled duplex DNA + ATP -> ADP + phosphate + H+ + 2 a single stranded DNA | cytosol | - | (c4698) or (c4223 and c4744) or (c4477) or (c4734) | -
3.1.11.6-RXN: exodeoxyribonuclease VII, large subunit | a single stranded DNA + H2O -> a ribonucleoside 5'-monophosphate + a single-stranded oligodeoxyribonucleotide | cytosol | - | (c0533) or (c3028) | -
3.1.21.2-RXN: endonuclease 4 | a single stranded DNA + H2O -> a 5'-phosphooligonucleotide | cytosol | - | c2694 | -
RXN0-5021: DNA primase | a single stranded DNA + a ribonucleoside triphosphate -> ssDNA/pppN(pN)n-1 hybrid + diphosphate | cytosol | - | c3817 | -
RXN-11217: dihydropyrimidinase | hydantoin + H2O <-> N-carbamoylglycine + H+ | cytosol | - | c3451 | -
RXN-11302: peptidoglycan transpeptidase (Gram-negative bacteria) | 2 a peptidoglycan dimer (meso-diaminopimelate containing) -> a peptidoglycan with D,D cross-links (meso-diaminopimelate containing) + D-alanine | cytosol | - | (c0924) or (c2538) or (c3939) | -
RXN-11368: 4-hydroxybenzoate polyprenyl transferase | an isoprenoid diphosphate + 4-Hydroxybenzoate -> a 4-hydroxy-3-polyprenylbenzoate + diphosphate | cytosol | - | c5010 | -
RXN-11573: ribosomal RNA large subunit methyltransferase A | S-adenosyl-L-methionine + a guanine745 in 23S rRNA -> an N1-methylguanine745 in 23S rRNA + S-adenosyl-L-homocysteine + H+ | cytosol | - | c2229 | -
RXN-11576: ribosomal RNA small subunit methyltransferase C | S-adenosyl-L-methionine + a guanine1207 in 16S rRNA -> S-adenosyl-L-homocysteine + an N2-methylguanine1207 in 16S rRNA + H+ | cytosol | - | c5450 | -
RXN-11591: ribosomal RNA small subunit methyltransferase B | S-adenosyl-L-methionine + a cytosine967 in 16S rRNA -> a 5-methylcytosine967 in 16S rRNA + S-adenosyl-L-homocysteine + H+ | cytosol | - | c4049 | -
RXN-11600: 23S rRNA (uracil-5-)-methyltransferase RumB | S-adenosyl-L-methionine + a uracil747 in 23S rRNA -> a 5-methyluracil747 in 23S rRNA + S-adenosyl-L-homocysteine + H+ | cytosol | - | c0992 | -
RXN-11601: 23S rRNA (uracil-5-)-methyltransferase RumA | S-adenosyl-L-methionine + a uracil1939 in 23S rRNA -> a 5-methyluracil1939 in 23S rRNA + S-adenosyl-L-homocysteine + H+ | cytosol | - | c3348 | -
RXN-11758: 3-demethylubiquinone-9 3-O-methyltransferase | S-adenosyl-L-methionine + a 3-demethyubiquinol -> an ubiquinol + S-adenosyl-L-homocysteine + H+ | cytosol | - | c2774 | -
RXN-21817: cytochrome o ubiquinol oxidase | 2 an ubiquinol [cytosol] + dioxygen [cytosol] + 8 H+ [cytosol] -> 2 a ubiquinone [cytosol] + 8 H+ [extracellular] + 2 H2O [cytosol] | several | - | (c0542) or (c0541) or (c0540) or (c0543) | -
RXN-11833: ribosomal small subunit pseudouridine synthase A | a uridine516 in 16S rRNA -> a 16S rRNA pseudouridine516 | cytosol | - | c2720 | -
RXN-11834: ribosomal large subunit pseudouridine synthase D | uridine2457 in 23S rRNA -> a pseudouridine2457 in 23S rRNA | cytosol | - | (c4988) or (c3116) or (c1514) | -
RXN-11835: ribosomal large subunit pseudouridine synthase D | a uridine2604 in 23S rRNA -> a pseudouridine2604 in 23S rRNA | cytosol | - | (c4988) or (c3116) | -
RXN-11836: ribosomal large subunit pseudouridine synthase D | uridine2605 in 23S rRNA -> a pseudouridine2605 in 23S rRNA | cytosol | - | (c4988) or (c3116) or (c1716) or (c1734) | -
RXN-11837: ribosomal large subunit pseudouridine synthase D | a 23S rRNA uridine1911/1915/1917 -> a pseudouridine1911/1915/1917 in 23S rRNA | cytosol | - | (c4988) or (c3116) | -
RXN-11838: ribosomal large subunit pseudouridine synthase D | uridine955/2504/2580 in 23S rRNA -> a pseudouridine955/2504/2580 in 23S rRNA | cytosol | - | (c4988) or (c3116) or (c1355) | -
RXN-11839: tRNA pseudouridine synthase C | a uridine55 in tRNA -> a pseudouridine55 in tRNA | cytosol | - | c3357 | -
RXN-11840: tRNA pseudouridine synthase C | a uridine65 in tRNA -> a pseudouridine65 in tRNA | cytosol | - | c3357 | -
RXN-11841: tRNA pseudouridine synthase C | a uridine13 in tRNA -> a pseudouridine13 in tRNA | cytosol | - | c3357 | -
RXN-11842: ribosomal large subunit pseudouridine synthase D | a uridine32 in tRNA -> a pseudouridine32 in tRNA | cytosol | - | (c4988) or (c3116) or (c3357) | -
RXN-12088: alpha-galactosidase | an α-D-galactoside + H2O -> α-D-galactopyranose + a non galactosylated galactose acceptor | cytosol | - | c5124 | -
RXN-12458: tRNA (guanine-N1)-methyltransferase | S-adenosyl-L-methionine + a guanine37 in tRNA -> an N1-methylguanine37 in tRNA + S-adenosyl-L-homocysteine + H+ | cytosol | - | c3128 | -
RXN-12460: L-asparaginyl-tRNAasn hydrolase | an L-asparaginyl-[tRNAAsn] + H2O -> L-asparagine + tRNAAsn + H+ | cytosol | - | (c0230) or (c0382) or (c1662) | -
RXN-12615: putative hypoxanthine oxidase XdhD | an organic molecule + H2O + 2 dioxygen -> an alcohol + 2 superoxide + 2 H+ | cytosol | - | c3459 | -
RXN-13163: 3-isopropylmalate dehydratase | (2R,3S)-3-isopropylmalate <-> (2S)-2-isopropylmalate | cytosol | - | (c0089) or (c0087) | -
RXN-13313: phosphatidylglycerophosphatase B | phosphatidylglycerolphosphate (1-oleoyl, 2-palmitoyl) + H2O -> 1-oleoyl-2-palmitoyl-phosphatidylglycerol + phosphate | cytosol | - | (c0529) or (c1747) | -
RXN-13403: siroheme synthase | 2 S-adenosyl-L-methionine + uroporphyrinogen-III -> 2 S-adenosyl-L-homocysteine + precorrin-2 + H+ | cytosol | - | c4144 | -
RXN-13418: alkanesulfonate monooxygenase, FMNH(2)-dependent | isethionate + FMNH2 + dioxygen -> glycolaldehyde + sulfite + H2O + FMN + 2 H+ | cytosol | - | c1078 | -
RXN-13430: acyl-CoA thioesterase II | (5Z,8Z,11Z,14Z,17Z)-icosapentaenoyl-CoA + H2O -> (5Z,8Z,11Z,14Z,17Z)-icosapentaenoate + CoA + H+ | cytosol | - | (c0571) or (c1719) | -
RXN-13435: acyl-CoA thioesterase II | dihomo γ-linolenoyl-CoA + H2O -> di-homo-γ-linolenate + CoA + H+ | cytosol | - | (c0571) or (c1719) | -
RXN-13671: acetaldehyde dehydrogenase | isobutanal + CoA + NAD+ <-> isobutanoyl-CoA + NADH + H+ | cytosol | - | c1705 | -
RXN-13889: sophorosyloxyfatty acid 6',6''-diacetate acetylesterase | a sophorosyloxyfatty acid 6',6''-diacetate + H2O -> a sophorosyloxyfatty acid O(6'')-acetate + acetate + H+ | cytosol | - | c0596 | -
RXN-13890: acetyl esterase | a sophorosyloxyfatty acid O(6'')-acetate + H2O -> a sophorosyloxyfatty acid + acetate + H+ | cytosol | - | c0596 | -
RXN-14047: aconitate hydratase 1 | citrate <-> D-threo-isocitrate | cytosol | - | (c1745) or (c0147) | -
RXN-9951: isocitrate dehydrogenase (NADP+) | D-threo-isocitrate + NADP+ <-> oxalosuccinate + NADPH + H+ | cytosol | - | c1517 | -
RXN-8642: isocitrate dehydrogenase, NADP-dependent | oxalosuccinate + H+ <-> 2-oxoglutarate + CO2 | cytosol | - | c1517 | -
RXN-12353: alkylated DNA repair protein AlkB | a methylated nucleobase within DNA + dioxygen + 2-oxoglutarate -> a nucleobase within DNA + CO2 + formaldehyde + succinate | cytosol | - | c2753 | -
RXN-18737: alkylated DNA repair protein AlkB | an N1-methyladenine in DNA + 2-oxoglutarate + dioxygen -> an adenine in DNA + CO2 + formaldehyde + succinate | cytosol | - | c2753 | -
2.1.1.72-RXN: retron EC67 DNA adenine methylase | S-adenosyl-L-methionine + an adenine in DNA -> S-adenosyl-L-homocysteine + an N6-methyladenine in DNA + H+ | cytosol | - | (c0941) or (c4157) | -
RXN-18738: alkylated DNA repair protein AlkB | an N3-methylcytosine in DNA + 2-oxoglutarate + dioxygen -> a cytosine in DNA + CO2 + formaldehyde + succinate + H+ | cytosol | - | c2753 | -
DNA-CYTOSINE-5--METHYLTRANSFERASE-RXN: DNA-cytosine methyltransferase | S-adenosyl-L-methionine + a cytosine in DNA -> a 5-methylcytosine in DNA + S-adenosyl-L-homocysteine + H+ | cytosol | - | c2380 | -
RXN-18739: alkylated DNA repair protein AlkB | 1-methyl-dAMP + 2-oxoglutarate + dioxygen -> dAMP + formaldehyde + succinate + CO2 | cytosol | - | c2753 | -
RXN0-7280: alkylated DNA repair protein AlkB | 1-methyl-dATP + 2-oxoglutarate + dioxygen -> dATP + formaldehyde + succinate + CO2 | cytosol | - | c2753 | -
RXN0-384: dATP pyrophosphohydrolase | dATP + H2O -> dAMP + diphosphate + H+ | cytosol | - | c2279 | -
RXN0-984: alkylated DNA repair protein AlkB | N1-methyladenine + dioxygen + 2-oxoglutarate -> adenine + CO2 + formaldehyde + succinate | cytosol | - | c2753 | -
RXN0-986: alkylated DNA repair protein AlkB | an N1-ethyladenine in DNA + 2-oxoglutarate + dioxygen -> an adenine in DNA + acetaldehyde + succinate + CO2 | cytosol | - | c2753 | -
RXN-14063: cobinamide kinase/cobinamide phosphate guanyltransferase | adenosylcobinamide + GTP -> adenosyl-cobinamide phosphate + GDP + H+ | cytosol | - | c2479 | -
RXN-14064: 2',3'-cyclic-nucleotide 2'-phosphodiesterase | guanosine 2',3'-cyclic monophosphate + H2O -> guanosine 3'-monophosphate + H+ | cytosol | - | c5312 | -
RXN-14073: glycerophosphoryl diester phosphodiesterase | glycerophosphoglycerol + H2O -> glycerol + sn-glycerol 3-phosphate + H+ | cytosol | - | (c2780) or (c4238) | -
GLYC3PDEHYDROG-RXN: glycerol-3-phosphate dehydrogenase | sn-glycerol 3-phosphate + ubiquinone-8 -> ubiquinol-8 + glycerone phosphate | cytosol | - | (c2784) or (c4203) or (c2783) or (c2782) | -
RXN0-5258-Yeast: sn-glycerol 3-phosphate:ubiquinone oxidoreductase | ubiquinone-6 + sn-glycerol 3-phosphate -> ubiquinol-6 + glycerone phosphate | cytosol | - | (c2784) or (c4203) or (c2783) or (c2782) | -
RXN-14091: 2',3'-cyclic-nucleotide 2'-phosphodiesterase | uridine 2'3'-cyclic monophosphate + H2O -> uridine 3'-monophosphate + H+ | cytosol | - | c5312 | -
RXN-14112: 2',3'-cyclic-nucleotide 2'-phosphodiesterase | cytidine 2',3'-cyclic monophosphate + H2O -> cytidine-3'-monophosphate + H+ | cytosol | - | c5312 | -
RXN-14113: 2',3'-cyclic-nucleotide 2'-phosphodiesterase | adenosine 2',3'-cyclic monophosphate + H2O -> adenosine 3'-monophosphate + H+ | cytosol | - | c5312 | -
RXN-14117: pyruvate kinase I | phosphoenolpyruvate + GDP + H+ -> pyruvate + GTP | cytosol | - | (c2268) or (c2071) | -
RXN-14129: cytosine deaminase | H+ + 5-fluorocytosine + H2O -> 5-fluorouracil + ammonium | cytosol | - | c0456 | -
RXN-14136: glycerophosphoryl diester phosphodiesterase | glycerophosphoserine + H2O -> sn-glycerol 3-phosphate + L-serine + H+ | cytosol | - | (c2780) or (c4238) | -
4.3.1.17-RXN: L-serine ammonia-lyase | L-serine -> ammonium + pyruvate | cytosol | - | (c3870) or (c3365) or (c2219) | -
TRYPSYN-RXN: tryptophan synthase | (1S,2R)-1-C-(indol-3-yl)glycerol 3-phosphate + L-serine -> L-tryptophan + H2O + D-glyceraldehyde 3-phosphate | cytosol | - | (c1725) or (c1726) | -
RXN0-313: fructose-6-phosphate aldolase 1 | β-D-fructofuranose 6-phosphate <-> dihydroxyacetone + D-glyceraldehyde 3-phosphate | cytosol | - | (c0910) or (c4905) | -
RXN0-7169: PTS-dependent dihydroxyacetone kinase | an [HPr protein]-Nπ-phospho-L-histidine + dihydroxyacetone -> an [HPr]-L-histidine + glycerone phosphate | cytosol | - | c1656 | -
2.7.3.9-RXN: phosphoenolpyruvate-protein phosphotransferase | phosphoenolpyruvate + an [HPr]-L-histidine -> pyruvate + an [HPr protein]-Nπ-phospho-L-histidine | cytosol | - | (c2922) or (c4906) or (c3424) or (c2951) | -
RXN-17355: phosphoenolpyruvate-protein phosphotransferase | an [HPr]-L-histidine + a [PTS enzyme I]-Nπ-phospho-L-histidine -> a [PTS enzyme I]-L-histidine + an [HPr protein]-Nπ-phospho-L-histidine | cytosol | - | (c2922) or (c4906) or (c3424) or (c2951) | -
RXN-17354: phosphoenolpyruvate-protein phosphotransferase | phosphoenolpyruvate + a [PTS enzyme I]-L-histidine -> pyruvate + a [PTS enzyme I]-Nπ-phospho-L-histidine | cytosol | - | (c2922) or (c4906) or (c3424) or (c2951) | -
RXN-21080: PTS-dependent dihydroxyacetone kinase | phosphoenolpyruvate + an [HPr]-L-histidine -> an [HPr protein]-Nπ-phospho-L-histidine + pyruvate | cytosol | - | c1656 | -
TRYPTOPHAN-RXN: tryptophanase | L-tryptophan + H2O -> indole + pyruvate + ammonium | cytosol | - | c4631 | -
RXN-14192: pyruvate kinase I | phosphoenolpyruvate + dADP + H+ -> pyruvate + dATP | cytosol | - | (c2268) or (c2071) | -
RXN-14197: cytosine deaminase | 5-methylcytosine + H2O + H+ -> thymine + ammonium | cytosol | - | c0456 | -
RXN-14207: pyruvate kinase I | phosphoenolpyruvate + dGDP + H+ -> pyruvate + dGTP | cytosol | - | (c2268) or (c2071) | -
DGTPTRIPHYDRO-RXN: deoxyguanosinetriphosphate triphosphohydrolase | H2O + dGTP -> H+ + triphosphate + 2'-deoxyguanosine | cytosol | - | c0196 | -
RXN-14249: L-threonine 3-dehydrogenase | L-threonine + NAD+ -> aminoacetone + CO2 + NADH | cytosol | - | c4443 | -
RXN-14267: N-acetylmuramoyl-L-alanine amidase | N-acetyl-α-D-muramoyl-L-alanine(1-) + H2O -> L-alanine + N-acetyl-D-muramate | cytosol | - | (c5253) or (c3411) or (c0129) or (c2969) or (c1000) | -
RXN-14270: 5-amino-4-imidazolecarboxamide phosphoribosyltransferase | 5-amino-4-imidazolecarboxyamide + 5-phospho-α-D-ribose 1-diphosphate -> 5-amino-1-(5-phospho-D-ribosyl)imidazole-4-carboxamide + diphosphate | cytosol | - | c0588 | -
RXN-14283: maltodextrin glucosidase | maltoheptaose + H2O -> maltohexaose + D-glucopyranose | cytosol | - | c0513 | -
RXN-14282: maltodextrin glucosidase | maltohexaose + H2O -> maltopentaose + D-glucopyranose | cytosol | - | c0513 | -
RXN-14455: copper-exporting ATPase | Cu+ [cytosol] + ATP [cytosol] + H2O [cytosol] -> Cu+ [extracellular] + ADP [cytosol] + phosphate [cytosol] + H+ [cytosol] | several | - | c0604 | -
RXN-14477: enterochelin esterase | enterobactin + H2O -> N-(2,3-dihydroxybenzoyl)-L-serine trimer + H+ | cytosol | - | c0671 | -
RXN-14478: enterochelin esterase | N-(2,3-dihydroxybenzoyl)-L-serine trimer + H2O -> N-(2,3-dihydroxybenzoyl)-L-serine dimer + N-(2,3-dihydroxybenzoyl)-L-serine + H+ | cytosol | - | c0671 | -
RXN-14479: enterochelin esterase | N-(2,3-dihydroxybenzoyl)-L-serine dimer + H2O -> 2 N-(2,3-dihydroxybenzoyl)-L-serine + H+ | cytosol | - | c0671 | -
RXN-14936: crotonobetainyl-CoA:carnitine CoA-transferase | crotonobetainyl-CoA + L-carnitine <-> crotono-betaine + (R)-carnitinyl-CoA | cytosol | - | c0047 | -
RXN-14969: L-fucose isomerase | D-altropyranose <-> keto-D-psicose | cytosol | - | c3371 | -
RXN-15313: N-acetylneuraminate lyase | N-acetyl-β-neuraminate -> N-acetyl-β-D-mannosamine + pyruvate | cytosol | - | c3979 and c3639 | -
RXN-15341: alkanesulfonate monooxygenase, FMNH(2)-dependent | 3-(N-morpholino)propanesulfonate + FMNH2 + dioxygen -> 3-(N-morpholino)propanal + sulfite + H2O + FMN + 2 H+ | cytosol | - | c1078 | -
RXN-16000: NADP-dependent l-serine/l-allo-threonine dehydrogenase ydfg | L-allo-threonine + NADP+ -> L-2-amino-3-oxobutanoate + NADPH + H+ | cytosol | - | c1965 | -
RXN-16001: NADP-dependent l-serine/l-allo-threonine dehydrogenase ydfg | L-allo-threonine + NADP+ -> aminoacetone + CO2 + NADPH | cytosol | - | c1965 | -
RXN-16759: holo-(acyl-carrier-protein) synthase | an apo-[LYS2 L-2-aminoadipyl-carrier-protein] + CoA -> adenosine 3',5'-bisphosphate + a holo-[LYS2 L-2-aminoadipyl-carrier-protein] + H+ | cytosol | - | c3087 | -
RXN-16938: N-acetylmuramoyl-L-alanine amidase | a peptidoglycan dimer with pentapeptide stems (meso-diaminopimelate containing) + H2O -> a peptidoglycan dimer with pentapeptide stem (meso-diaminopimelate containing) + L-alanyl-γ-D-glutamyl-meso-2,6-diaminopimeloyl-D-alanyl-D-alanine | cytosol | - | (c5253) or (c3411) or (c0129) or (c2969) or (c1000) | -
RXN-17127: lipoate-protein ligase A | a [lipoyl-carrier protein]-L-lysine + (R)-lipoate + ATP -> a [lipoyl-carrier protein]-N6-[(R)-lipoyl]-L-lysine + AMP + diphosphate + H+ | cytosol | - | c5471 | -
RXN-17392: lytic murein transglycosylase B | a mature peptidoglycan (meso-diaminopimelate containing) -> a mature peptidoglycan strand (non-reducing terminus) + a mature peptidoglycan with (L-alanyl-γ-D-glutamyl-meso-2,6-diaminopimeloyl-D-alanine) tetrapeptide | cytosol | - | (c1643) or (c3551) or (c0248) or (c3255) | -
RXN-17393: lytic murein transglycosylase B | a nascent peptidoglycan (meso-DAP containing) -> a nascent peptidoglycan (meso-DAP containing) with GlcNAc terminus + a mature peptidoglycan with (L-alanyl-γ-D-glutamyl-meso-2,6-diaminopimeloyl-D-alanine) tetrapeptide | cytosol | - | (c3255) or (c3551) or (c0248) or (c1643) | -
RXN-17754: alpha-galactosidase | melibionate + H2O -> α-D-galactopyranose + D-gluconate | cytosol | - | c5124 | -
RXN-17830: alpha-galactosidase | p-nitrophenyl-α-D-galactopyranoside + H2O -> Galactose + 4-nitrophenol + H+ | cytosol | - | c5124 | -
RXN-17847: leucyl/phenylalanyl-tRNA--protein transferase | an L-phenylalanyl-[tRNAPhe] + an N-terminal arginyl-[protein] -> L-phenylalanyl-L-arginyl-[protein] + a tRNAPhe + H+ | cytosol | - | c1022 | -
RXN-17848: leucyl/phenylalanyl-tRNA--protein transferase | an L-phenylalanyl-[tRNAPhe] + an N-terminal L-lysyl-[protein] -> L-phenylalanyl-L-lysyl-[protein] + a tRNAPhe + H+ | cytosol | - | c1022 | -
RXN-17900: imidazole glycerol phosphate synthase, glutamine amidotransferase | phosphoribulosylformimino-AICAR-phosphate + ammonium -> D-erythro-1-(imidazol-4-yl)-glycerol 3-phosphate + 5-amino-1-(5-phospho-D-ribosyl)imidazole-4-carboxamide + H2O + H+ | cytosol | - | (c2552) or (c2550) | -
RXN-1828: 4-alpha-glucanotransferase | a long-linear α-D-glucan + α-D-glucopyranose <-> 2 a short 1,4-α-D-glucan | cytosol | - | c4193 | -
RXN-18357: dihydrofolate reductase | a folate + NADPH + H+ -> a 7,8-dihydrofolate + NADP+ | cytosol | - | c0058 | -
RXN-18435: formamidopyrimidine-DNA glycosylase | a 7,8-dihydro-8-oxoguanine in DNA + H2O -> 7,8-dihydro-8-oxoguanine + a 5'-phospho-[DNA] + a [DNA]-nucleotide-3'-phosphate + 4-oxo-2-pentenal + 2 H+ | cytosol | - | c4459 | -
RXN-18459: 2-polyprenylphenol 6-hydroxylase | a 2-(all-trans-polyprenyl)phenol + dioxygen + NADPH + H+ -> a 3-(all-trans-polyprenyl)benzene-1,2-diol + H2O + NADP+ | cytosol | - | c4784 | -
RXN-18510: riboflavin biosynthesis protein RibF | roseoflavin + ATP -> roseoflavin 5'-phosphate + ADP + H+ | cytosol | - | c0029 | -
RXN-18511: riboflavin biosynthesis protein RibF | roseoflavin 5'-phosphate + ATP + H+ -> roseoflavin adenine dinucleotide + diphosphate | cytosol | - | c0029 | -
RXN-19004: exodeoxyribonuclease V | a Chi-site containing double stranded DNA with a blunt end + ATP + H2O + a RecA DNA recombination and repair protein -> a double stranded DNA with a RecA protein loaded 3' overhang + ADP + phosphate + H+ | cytosol | - | (c3416) or (c3414) or (c3413) | -
RXN-19329: dihydrofolate reductase | 7,8-dihydrofolate monoglutamate + NADPH + H+ -> 5,6,7,8-tetrahydrofolate + NADP+ | cytosol | - | c0058 | -
RXN-19381: D-cysteine desulfhydrase | D-cysteine -> hydrogen sulfide + 2-aminoprop-2-enoate | cytosol | - | c2333 | -
RXN-19477: holo-(acyl-carrier-protein) synthase | an apo [peptidyl-carrier protein] + CoA -> adenosine 3',5'-bisphosphate + a holo [peptidyl-carrier protein] + H+ | cytosol | - | c3087 | -
RXN-1961: tRNA(Ile)-lysidine synthase | a cytidine34 in tRNAIle2 + L-lysine + ATP -> a lysidine34 in tRNAIle2 + AMP + diphosphate + 2 H+ | cytosol | - | c0226 | -
RXN-19618: trimethylamine-N-oxide reductase | trimethylamine N-oxide + 2 a reduced TorC protein + 3 H+ -> trimethylamine + 2 an oxidized TorC protein + H2O | cytosol | - | (c2286) or (c2287) or (c1133) | -
RXN-19619: trimethylamine-N-oxide reductase | trimethylamine N-oxide + 2 a reduced TorY protein + 3 H+ -> trimethylamine + 2 an oxidized TorY protein + H2O | cytosol | - | (c2286) or (c2287) or (c1133) | -
RXN-19659: carbamate kinase | carbamate + H2O + H+ <-> hydrogencarbonate + ammonium | cytosol | - | (c3452) or (c0635) | -
CARBAMATE-KINASE-RXN: carbamate kinase | ammonium + ATP + hydrogencarbonate <-> carbamoyl phosphate + ADP + H2O + H+ | cytosol | - | (c3452) or (c0635) | -
RXN-19765: beta-galactosidase, subunit alpha | p-nitrophenyl-β-D-galactoside + H2O -> 4-nitrophenol + Galactose + H+ | cytosol | - | (c3833) or (c0459) | -
RXN-19782: pectinesterase | a pectin + H2O -> H+ + a pectate + methanol | cytosol | - | c0849 | -
RXN-14189: catalase HPII | methanol + hydrogen peroxide -> formaldehyde + 2 H2O | cytosol | - | (c2131) or (c4900) | -
RXN-20165: sulfatase | 4-nitrocatecholsulfate + H2O -> H+ + 4-nitrocatechol + sulfate | cytosol | - | (c5119) or (c4364) or (c1927) or (c4914) | -
RXN-20557: glycerophosphoryl diester phosphodiesterase | an sn-glycero-3-phospho-N-(acyl)ethanolamine + H2O -> an N-acylethanolamine + sn-glycerol 3-phosphate + H+ | cytosol | - | (c2780) or (c4238) | -
RXN-20673: 3-dehydroquinate synthase | 3-deoxy-D-arabino-heptulosonate 7-phosphate -> 3-deoxy-D-arabino-heptulopyranuronate 7-phosphate | cytosol | - | c4159 | -
RXN-20674: 3-dehydroquinate synthase | 3-deoxy-D-arabino-heptulopyranuronate 7-phosphate -> 3-dehydroquinate + phosphate | cytosol | - | c4159 | -
RXN-20762: tRNA 2-selenouridine synthase | a 5-carboxymethylaminomethyl-2-thiouridine34 in tRNA + geranyl diphosphate + selenophosphate + H2O -> a 5-carboxymethylaminomethyl-2-selenouridine34 in tRNA + (2E)-3,7-dimethylocta-2,6-diene-1-thiol + diphosphate + phosphate | cytosol | - | c0618 | -
RXN-20868: multidrug ABC transporter, permease/ATP-binding protein | ATP [cytosol] + an oligomycin [cytosol] + H2O [cytosol] -> ADP [cytosol] + phosphate [cytosol] + an oligomycin [extracellular] | several | - | (c0566) or (c0565) | -
RXN-20894: beta-lactamase precursor | ampicillin + H2O -> (4S)-2-[(S)-[(2R)-2-amino-2-phenylacetamido](carboxylato)methyl]-5,5-dimethyl-1,3-thiazolidine-4-carboxylate + H+ | cytosol | - | c5238 | -
RXN-20993: cytochrome bd-II oxidase | 2 a menaquinol [cytosol] + 4 H+ [cytosol] + dioxygen [cytosol] -> 2 a menaquinone [cytosol] + 4 H+ [extracellular] + 2 H2O [cytosol] | several | - | (c1120) or (c1119) | -
RXN-20994: 2,4-dienoyl-CoA reductase | a (2E,4E)-2,4-dienoyl-CoA + NADPH + H+ -> a (2E)-2-enoyl-CoA + NADP+ | cytosol | - | c3839 | -
RXN-20995: 2,4-dienoyl-CoA reductase | a (2E,4Z)-2,4-dienoyl-CoA + NADPH + H+ -> a (2E)-2-enoyl-CoA + NADP+ | cytosol | - | c3839 | -
RXN-21229: pyruvate dehydrogenase (cytochrome) | hydroxypyruvate + CoA + NAD+ -> glycolyl-CoA + CO2 + NADH | cytosol | - | c1004 | -
RXN-21250: DNA-(apurinic or apyrimidinic site) lyase (Fpg type) | a pyrimidine base lesion in DNA + H2O -> a 5'-phospho-[DNA] + a [DNA]-nucleotide-3'-phosphate + 4-oxo-2-pentenal + a modified nucleobase | cytosol | - | c0793 | -
RXN-21262: anaerobic ribonucleoside-triphosphate reductase | ATP + a reduced thioredoxin -> dATP + an oxidized thioredoxin + H2O | cytosol | - | c5337 | -
RXN-21263: anaerobic ribonucleoside-triphosphate reductase | GTP + a reduced thioredoxin -> dGTP + an oxidized thioredoxin + H2O | cytosol | - | c5337 | -
RXN-21266: formamidopyrimidine-DNA glycosylase | a purine base lesion in DNA + H2O -> a [DNA]-nucleotide-3'-phosphate + a 5'-phospho-[DNA] + 4-oxo-2-pentenal + a modified nucleobase | cytosol | - | c4459 | -
RXN-21350: endonuclease V | a deoxyinosine in DNA + H2O -> a deoxyinosine-[DNA]-3'-hydroxyl + a 5'-phospho-[DNA] + H+ | cytosol | - | c4955 | -
RXN-21432: beta-N-acetylhexosaminidase | N-acetyl-β-D-glucosaminyl-(1 → 4)-N-acetyl-β-D-muramate + H2O -> N-acetyl-β-D-glucosamine + N-acetyl-D-muramate | cytosol | - | c1380 | -
RXN-21526: porphobilinogen deaminase | a holo-[hydroxymethylbilane synthase] + porphobilinogen -> a holo [hydroxymethylbilane synthase] ES intermediate + ammonium | cytosol | - | c4724 | -